One subsystem of metaCycRxns (SysBioChalmers/RAVEN), a genome-scale metabolic model of an organism or community that the file does not name: 7 reactions.

- beta-Carotene + O2 => 2 Retinal. beta-Carotene:oxygen 15,15'-oxidoreductase (bond-cleaving) (EC 1.13.11.63), no gene assigned.
- Retinol + NADP <=> NADPH + H+ + Retinal. retinol: NADP+ oxidoreductase (EC 1.1.1.300), no gene assigned.
- Dietary-retinyl-esters + H2O => Retinol + Fatty-Acids + H+. RXN-12579 (EC 3.1.1.3), no gene assigned.
- Retinol + Cellular-Retinol-Binding-Proteins => CRPB-all-trans-Retinol. RXN-12548, no gene assigned.
- CRPB-all-trans-Retinol + Lecithin => 2-Acylglycero-Phosphocholines + All-trans-Retinyl-Esters + Cellular-Retinol-Binding-Proteins. LRAT (EC 2.3.1.135), no gene assigned.
- All-trans-Retinyl-Esters + H2O => Retinol + Fatty-Acids + H+. all-trans retinyl-ester hydrolase (EC 3.1.1.1), no gene assigned. PMID 3793734.
- Retinol + Retinol-Binding-Proteins <=> RPB-Retinol. RXN-12549, no gene assigned.

Subsystem: retinol biosynthesis